LPL_RA10 (Devlin-Moyer/macaw), a genome-scale metabolic model of Lactiplantibacillus plantarum WCFS1: subsystems with one or two reactions (part 4 of 4)

xylose degradation IV
- glycolate + NAD+ <-> glyoxylate + NADH + H+ in the system. glycolate dehydrogenase;glyoxylate reductase (EC 1.1.1.26), encoded by lp_0785.

thioredoxin pathway
- NADPH + Ox-Thioredoxin + H+ -> NADP+ + Red-Thioredoxin in the system. thioredoxin reductase (EC 1.8.1.9), encoded by lp_0761.

glycerol degradation I
- ATP + glycerol <-> ADP + sn-glycerol 3-phosphate + H+ in the system. glycerol kinase (EC 2.7.1.30), encoded by lp_0370 or lp_0834.

UTP and CTP dephosphorylation I
- ATP + L-glutamine + UTP + H2O -> ADP + CTP + L-glutamate + 2 H+ + phosphate in the system. CTP synthase;CTP synthetase (EC 6.3.4.2), encoded by lp_0481.

UTP and CTP dephosphorylation II
- ATP + L-glutamine + UTP + H2O -> ADP + CTP + L-glutamate + 2 H+ + phosphate in the system. CTP synthase;CTP synthetase (EC 6.3.4.2), encoded by lp_0481.

CMP-legionaminate biosynthesis I
- beta-D-fructofuranose 6-phosphate + L-glutamine <-> D-Glucosamine phosphate + L-glutamate in the system. L-glutaminemdashD-fructose-6-phosphate aminotransferase;glutamine:fructose-6-phosphate amidotransferase;D-glucosamine-6-phosphate synthase;glucosamine:fructose-6-phosphate aminotransferase;glucosamine-fructose-6-phosphate aminotransferase (EC 2.6.1.16), encoded by lp_0822.
- D-Glucosamine phosphate <-> D-glucosamine 1-phosphate in the system. phosphoglucosamine mutase (EC 5.4.2.10), encoded by lp_0820.

citrate lyase activation
- acetate + ATP + HOLO-CITRATE-LYASE -> AMP + CITRATE-LYASE + diphosphate in the system. [citrate [pro-3S]-lyase] ligase (EC 6.2.1.22), encoded by lp_1106.

L-ascorbate degradation II (bacterial, aerobic)
- L-ribulose 5-phosphate <-> D-xylulose 5-phosphate in the system. L-ribulose-5-phosphate 4-epimerase (EC 5.1.3.4), encoded by lp_3555.

L-ascorbate degradation I (bacterial, anaerobic)
- L-ribulose 5-phosphate <-> D-xylulose 5-phosphate in the system. L-ribulose-5-phosphate 4-epimerase (EC 5.1.3.4), encoded by lp_3555.

pyrimidine ribonucleosides salvage II
- uridine + H2O -> D-Ribose + uracil in the system. uridine nucleosidase;uridine ribohydrolase (EC 3.2.2.3), encoded by lp_0363 or lp_2591 or lp_2825 or lp_3615.

clavulanate biosynthesis
- clavaldehyde + NADPH + H+ <-> clavulanate + NADP+ in the system. clavulanate dehydrogenase, encoded by lp_0364.

3,6-anhydro-alpha-L-galactopyranose degradation
- 2-dehydro-3-deoxy-D-gluconate + NAD+ <-> 3-deoxy-D-glycero-2,5-hexodiulosonate + NADH + H+ in the system. 2-dehydro-3-deoxy-D-gluconate 5-dehydrogenase;2,5-didehydro-3-deoxy-L-galactonate 5-reductase;2-keto-3-deoxy-D-gluconate dehydrogenase (EC 1.1.1.127), encoded by lp_0060.
- 2-dehydro-3-deoxy-D-gluconate 6-phosphate -> D-glyceraldehyde 3-phosphate + pyruvate in the system. 2-dehydro-3-deoxy-phosphogluconate aldolase;2-dehydro-3-deoxy-D-gluconate-6-phosphate D-glyceraldehyde-3-phosphate-lyase (pyruvate-forming);2-dehydro-3-deoxy-D-gluconate-6-phosphate aldolase;2-keto-3-deoxygluconate 6-phosphate aldolase (EC 4.1.2.55, 4.1.2.14), encoded by lp_0252.

4-deoxy-L-threo-hex-4-enopyranuronate degradation
- 2-dehydro-3-deoxy-D-gluconate + NAD+ <-> 3-deoxy-D-glycero-2,5-hexodiulosonate + NADH + H+ in the system. 2-dehydro-3-deoxy-D-gluconate 5-dehydrogenase;2,5-didehydro-3-deoxy-L-galactonate 5-reductase;2-keto-3-deoxy-D-gluconate dehydrogenase (EC 1.1.1.127), encoded by lp_0060.
- 2-dehydro-3-deoxy-D-gluconate 6-phosphate -> D-glyceraldehyde 3-phosphate + pyruvate in the system. 2-dehydro-3-deoxy-phosphogluconate aldolase;2-dehydro-3-deoxy-D-gluconate-6-phosphate D-glyceraldehyde-3-phosphate-lyase (pyruvate-forming);2-dehydro-3-deoxy-D-gluconate-6-phosphate aldolase;2-keto-3-deoxygluconate 6-phosphate aldolase (EC 4.1.2.55, 4.1.2.14), encoded by lp_0252.

TCA cycle III (animals)
- Oxo-glutarate-dehydrogenase-DH-lipoyl + succinyl-CoA <-> CoA + Oxo-glutarate-dehydro-suc-DH-lipoyl in the system. dihydrolipoyllysine-residue succinyltransferase;dihydrolipoyltranssuccinylase (EC 2.3.1.61), encoded by lp_2152.
- (S)-malate <-> fumarate + H2O in the system. fumarase;fumarase B;fumarate hydratase;fumarase C;;fumarase A (EC 4.2.1.2), encoded by lp_1112.

2-oxoglutarate decarboxylation to succinyl-CoA
- Oxo-glutarate-dehydrogenase-DH-lipoyl + succinyl-CoA <-> CoA + Oxo-glutarate-dehydro-suc-DH-lipoyl in the system. dihydrolipoyllysine-residue succinyltransferase;dihydrolipoyltranssuccinylase (EC 2.3.1.61), encoded by lp_2152.
- NAD+ + Oxo-glutarate-dehydrogenase-DH-lipoyl <-> NADH + Oxo-glutarate-dehydrogenase-lipoyl + H+ in the system. dihydrolipoamide dehydrogenase;dihydrolipoyltranssuccinylase N6-(dihydrolipoyl)lysine:NAD+ oxidoreductase;dihydrolipoyl dehydrogenase;dihydrolipoate dehydrogenase (EC 1.8.1.4), encoded by lp_2151. PMID 13767908, 13471525, 16746974, 10966480.

cis-vaccenate biosynthesis
- NADH + H+ + a ( 2-trans-11-cis)-octadeca-2,11-dienoyl-[acyl-carrier protein] -> Cis-vaccenoyl-ACPs + NAD+ in the system. cis-vaccen-2-enoyl-[acp] reductase (EC 1.3.1.9), encoded by lp_1681.

L-citrulline degradation
- carbamoyl phosphate + L-ornithine <-> L-citrulline + H+ + phosphate in the system. ornithine carbamoyltransferase;ornithine carbamoyltransferase, catabolic;L-ornithine carbamoyltransferase (EC 2.1.3.3), encoded by lp_0532.

fatty acid elongation -- saturated
- NADH + H+ + trans-2,3-Dehydroacyl-[acyl-carrier protein] -> NAD+ + Saturated-Fatty-Acyl-ACPs in the system. 2,3,4-saturated fatty acyl-[acp]:NAD+ oxidoreductase;2,3,4-saturated-fatty-acid-[acp] reductase (EC 1.3.1.9), encoded by lp_1681.

sucrose degradation I (sucrose phosphotransferase)
- Hpr-pi-phospho-L-histidines + sucrose -> sucrose 6G-phosphate + -His- in the system. Enzyme IIscr (EC 2.7.1.211), encoded by lp_0185.
- ATP + beta-D-fructofuranose -> ADP + beta-D-fructofuranose 6-phosphate + H+ in the system. manno(fructo)kinase;fructokinase;ATP:D-fructose 6-phosphotransferase (EC 2.7.1.4), encoded by lp_0184 or lp_3637.

sucrose degradation VII (sucrose 3-dehydrogenase)
- ATP + beta-D-fructofuranose -> ADP + beta-D-fructofuranose 6-phosphate + H+ in the system. manno(fructo)kinase;fructokinase;ATP:D-fructose 6-phosphotransferase (EC 2.7.1.4), encoded by lp_0184 or lp_3637.

D-sorbitol degradation I
- ATP + beta-D-fructofuranose -> ADP + beta-D-fructofuranose 6-phosphate + H+ in the system. manno(fructo)kinase;fructokinase;ATP:D-fructose 6-phosphotransferase (EC 2.7.1.4), encoded by lp_0184 or lp_3637.

thiamine diphosphate biosynthesis IV (eukaryotes)
- ATP + thiamine -> AMP + H+ + thiamine diphosphate in the system. thiamine pyrophosphokinase (EC 2.7.6.2), encoded by lp_1622.
- 4-amino-2-methyl-5-(diphosphomethyl)pyrimidine + H+ + 4-methyl-5-(2-phosphooxyethyl)thiazole -> diphosphate + thiamine phosphate in the system. thiamine phosphate synthase;thiamine monophosphate pyrophosphorylase;TMP diphosphorylase;thiamine-phosphate diphosphorylase (EC 2.5.1.3), encoded by lp_0114 or lp_0115.

thiamine salvage III
- ATP + thiamine -> AMP + H+ + thiamine diphosphate in the system. thiamine pyrophosphokinase (EC 2.7.6.2), encoded by lp_1622.

TCA cycle II (plants and fungi)
- 2-oxoglutarate + CoA + NAD+ -> CO2 + NADH + succinyl-CoA in the system. dihydrolipoamide dehydrogenase;2-ketoglutarate dehydrogenase;2-oxoglutarate dehydrogenase, encoded by lp_2152.
- (S)-malate <-> fumarate + H2O in the system. fumarase;fumarase B;fumarate hydratase;fumarase C;;fumarase A (EC 4.2.1.2), encoded by lp_1112.

TCA cycle I (prokaryotic)
- 2-oxoglutarate + CoA + NAD+ -> CO2 + NADH + succinyl-CoA in the system. dihydrolipoamide dehydrogenase;2-ketoglutarate dehydrogenase;2-oxoglutarate dehydrogenase, encoded by lp_2152.
- (S)-malate <-> fumarate + H2O in the system. fumarase;fumarase B;fumarate hydratase;fumarase C;;fumarase A (EC 4.2.1.2), encoded by lp_1112.

TCA cycle VII (acetate-producers)
- 2-oxoglutarate + CoA + NAD+ -> CO2 + NADH + succinyl-CoA in the system. dihydrolipoamide dehydrogenase;2-ketoglutarate dehydrogenase;2-oxoglutarate dehydrogenase, encoded by lp_2152.
- (S)-malate <-> fumarate + H2O in the system. fumarase;fumarase B;fumarate hydratase;fumarase C;;fumarase A (EC 4.2.1.2), encoded by lp_1112.

inosine 5'-phosphate degradation
- IMP + NAD+ + H2O <-> NADH + H+ + XMP in the system. inosine-5'-monophosphate dehydrogenase;IMP dehydrogenase (EC 1.1.1.205), encoded by lp_3194 or lp_3271.

menaquinol-7 biosynthesis
- demethylmenaquinol-7 + S-adenosyl-L-methionine -> S-adenosyl-L-homocysteine + menaquinol-7 + H+ in the system. S-adenosylmethionine:2-demethylmenaquinol-7 methyltransferase (EC 2.1.1.163), encoded by lp_3431.

dTDP-D-ravidosamine and dTDP-4-acetyl-D-ravidosamine biosynthesis
- alpha-D-glucopyranose 1-phosphate + H+ + dTTP <-> dTDP-alpha-D-glucose + diphosphate in the system. glucose-1-phosphate thymidylyltransferase;dTDP-glucose pyrophosphorylase (EC 2.7.7.24), encoded by lp_1186.
- dTDP-alpha-D-glucose -> dTDP-4-dehydro-6-deoxy-alpha-D-glucopyranose + H2O in the system. dTDP-glucose 4,6-dehydratase;dTDP-glucose-4,6-dehydratase;dTDP-D-glucose 4,6-dehydratase (EC 4.2.1.46), encoded by lp_1189.

dTDP-beta-L-digitoxose biosynthesis
- alpha-D-glucopyranose 1-phosphate + H+ + dTTP <-> dTDP-alpha-D-glucose + diphosphate in the system. glucose-1-phosphate thymidylyltransferase;dTDP-glucose pyrophosphorylase (EC 2.7.7.24), encoded by lp_1186.
- dTDP-alpha-D-glucose -> dTDP-4-dehydro-6-deoxy-alpha-D-glucopyranose + H2O in the system. dTDP-glucose 4,6-dehydratase;dTDP-glucose-4,6-dehydratase;dTDP-D-glucose 4,6-dehydratase (EC 4.2.1.46), encoded by lp_1189.

dTDP-D-forosamine biosynthesis
- alpha-D-glucopyranose 1-phosphate + H+ + dTTP <-> dTDP-alpha-D-glucose + diphosphate in the system. glucose-1-phosphate thymidylyltransferase;dTDP-glucose pyrophosphorylase (EC 2.7.7.24), encoded by lp_1186.
- dTDP-alpha-D-glucose -> dTDP-4-dehydro-6-deoxy-alpha-D-glucopyranose + H2O in the system. dTDP-glucose 4,6-dehydratase;dTDP-glucose-4,6-dehydratase;dTDP-D-glucose 4,6-dehydratase (EC 4.2.1.46), encoded by lp_1189.

dTDP-D-olivose, dTDP-D-oliose and dTDP-D-mycarose biosynthesis
- alpha-D-glucopyranose 1-phosphate + H+ + dTTP <-> dTDP-alpha-D-glucose + diphosphate in the system. glucose-1-phosphate thymidylyltransferase;dTDP-glucose pyrophosphorylase (EC 2.7.7.24), encoded by lp_1186.
- dTDP-alpha-D-glucose -> dTDP-4-dehydro-6-deoxy-alpha-D-glucopyranose + H2O in the system. dTDP-glucose 4,6-dehydratase;dTDP-glucose-4,6-dehydratase;dTDP-D-glucose 4,6-dehydratase (EC 4.2.1.46), encoded by lp_1189.

dTDP-L-olivose biosynthesis
- alpha-D-glucopyranose 1-phosphate + H+ + dTTP <-> dTDP-alpha-D-glucose + diphosphate in the system. glucose-1-phosphate thymidylyltransferase;dTDP-glucose pyrophosphorylase (EC 2.7.7.24), encoded by lp_1186.
- dTDP-alpha-D-glucose -> dTDP-4-dehydro-6-deoxy-alpha-D-glucopyranose + H2O in the system. dTDP-glucose 4,6-dehydratase;dTDP-glucose-4,6-dehydratase;dTDP-D-glucose 4,6-dehydratase (EC 4.2.1.46), encoded by lp_1189.

dTDP-L-megosamine biosynthesis
- alpha-D-glucopyranose 1-phosphate + H+ + dTTP <-> dTDP-alpha-D-glucose + diphosphate in the system. glucose-1-phosphate thymidylyltransferase;dTDP-glucose pyrophosphorylase (EC 2.7.7.24), encoded by lp_1186.
- dTDP-alpha-D-glucose -> dTDP-4-dehydro-6-deoxy-alpha-D-glucopyranose + H2O in the system. dTDP-glucose 4,6-dehydratase;dTDP-glucose-4,6-dehydratase;dTDP-D-glucose 4,6-dehydratase (EC 4.2.1.46), encoded by lp_1189.

dTDP-beta-L-4-epi-vancosamine biosynthesis
- alpha-D-glucopyranose 1-phosphate + H+ + dTTP <-> dTDP-alpha-D-glucose + diphosphate in the system. glucose-1-phosphate thymidylyltransferase;dTDP-glucose pyrophosphorylase (EC 2.7.7.24), encoded by lp_1186.
- dTDP-alpha-D-glucose -> dTDP-4-dehydro-6-deoxy-alpha-D-glucopyranose + H2O in the system. dTDP-glucose 4,6-dehydratase;dTDP-glucose-4,6-dehydratase;dTDP-D-glucose 4,6-dehydratase (EC 4.2.1.46), encoded by lp_1189.

dTDP-N-acetylthomosamine biosynthesis
- alpha-D-glucopyranose 1-phosphate + H+ + dTTP <-> dTDP-alpha-D-glucose + diphosphate in the system. glucose-1-phosphate thymidylyltransferase;dTDP-glucose pyrophosphorylase (EC 2.7.7.24), encoded by lp_1186.
- dTDP-alpha-D-glucose -> dTDP-4-dehydro-6-deoxy-alpha-D-glucopyranose + H2O in the system. dTDP-glucose 4,6-dehydratase;dTDP-glucose-4,6-dehydratase;dTDP-D-glucose 4,6-dehydratase (EC 4.2.1.46), encoded by lp_1189.

dTDP-D-desosamine biosynthesis
- alpha-D-glucopyranose 1-phosphate + H+ + dTTP <-> dTDP-alpha-D-glucose + diphosphate in the system. glucose-1-phosphate thymidylyltransferase;dTDP-glucose pyrophosphorylase (EC 2.7.7.24), encoded by lp_1186.
- dTDP-alpha-D-glucose -> dTDP-4-dehydro-6-deoxy-alpha-D-glucopyranose + H2O in the system. dTDP-glucose 4,6-dehydratase;dTDP-glucose-4,6-dehydratase;dTDP-D-glucose 4,6-dehydratase (EC 4.2.1.46), encoded by lp_1189.

dTDP-L-mycarose biosynthesis
- alpha-D-glucopyranose 1-phosphate + H+ + dTTP <-> dTDP-alpha-D-glucose + diphosphate in the system. glucose-1-phosphate thymidylyltransferase;dTDP-glucose pyrophosphorylase (EC 2.7.7.24), encoded by lp_1186.
- dTDP-alpha-D-glucose -> dTDP-4-dehydro-6-deoxy-alpha-D-glucopyranose + H2O in the system. dTDP-glucose 4,6-dehydratase;dTDP-glucose-4,6-dehydratase;dTDP-D-glucose 4,6-dehydratase (EC 4.2.1.46), encoded by lp_1189.

dTDP-6-deoxy-alpha-D-allose biosynthesis
- alpha-D-glucopyranose 1-phosphate + H+ + dTTP <-> dTDP-alpha-D-glucose + diphosphate in the system. glucose-1-phosphate thymidylyltransferase;dTDP-glucose pyrophosphorylase (EC 2.7.7.24), encoded by lp_1186.
- dTDP-alpha-D-glucose -> dTDP-4-dehydro-6-deoxy-alpha-D-glucopyranose + H2O in the system. dTDP-glucose 4,6-dehydratase;dTDP-glucose-4,6-dehydratase;dTDP-D-glucose 4,6-dehydratase (EC 4.2.1.46), encoded by lp_1189.

dTDP-alpha-D-mycaminose biosynthesis
- alpha-D-glucopyranose 1-phosphate + H+ + dTTP <-> dTDP-alpha-D-glucose + diphosphate in the system. glucose-1-phosphate thymidylyltransferase;dTDP-glucose pyrophosphorylase (EC 2.7.7.24), encoded by lp_1186.
- dTDP-alpha-D-glucose -> dTDP-4-dehydro-6-deoxy-alpha-D-glucopyranose + H2O in the system. dTDP-glucose 4,6-dehydratase;dTDP-glucose-4,6-dehydratase;dTDP-D-glucose 4,6-dehydratase (EC 4.2.1.46), encoded by lp_1189.

dTDP-3-acetamido-3,6-dideoxy-alpha-D-glucose biosynthesis
- alpha-D-glucopyranose 1-phosphate + H+ + dTTP <-> dTDP-alpha-D-glucose + diphosphate in the system. glucose-1-phosphate thymidylyltransferase;dTDP-glucose pyrophosphorylase (EC 2.7.7.24), encoded by lp_1186.
- dTDP-alpha-D-glucose -> dTDP-4-dehydro-6-deoxy-alpha-D-glucopyranose + H2O in the system. dTDP-glucose 4,6-dehydratase;dTDP-glucose-4,6-dehydratase;dTDP-D-glucose 4,6-dehydratase (EC 4.2.1.46), encoded by lp_1189.

dTDP-N-acetylviosamine biosynthesis
- alpha-D-glucopyranose 1-phosphate + H+ + dTTP <-> dTDP-alpha-D-glucose + diphosphate in the system. glucose-1-phosphate thymidylyltransferase;dTDP-glucose pyrophosphorylase (EC 2.7.7.24), encoded by lp_1186.
- dTDP-alpha-D-glucose -> dTDP-4-dehydro-6-deoxy-alpha-D-glucopyranose + H2O in the system. dTDP-glucose 4,6-dehydratase;dTDP-glucose-4,6-dehydratase;dTDP-D-glucose 4,6-dehydratase (EC 4.2.1.46), encoded by lp_1189.

dTDP-D-beta-fucofuranose biosynthesis
- alpha-D-glucopyranose 1-phosphate + H+ + dTTP <-> dTDP-alpha-D-glucose + diphosphate in the system. glucose-1-phosphate thymidylyltransferase;dTDP-glucose pyrophosphorylase (EC 2.7.7.24), encoded by lp_1186.
- dTDP-alpha-D-glucose -> dTDP-4-dehydro-6-deoxy-alpha-D-glucopyranose + H2O in the system. dTDP-glucose 4,6-dehydratase;dTDP-glucose-4,6-dehydratase;dTDP-D-glucose 4,6-dehydratase (EC 4.2.1.46), encoded by lp_1189.

dTDP-L-rhamnose biosynthesis II
- alpha-D-glucopyranose 1-phosphate + H+ + dTTP <-> dTDP-alpha-D-glucose + diphosphate in the system. glucose-1-phosphate thymidylyltransferase;dTDP-glucose pyrophosphorylase (EC 2.7.7.24), encoded by lp_1186.
- dTDP-alpha-D-glucose -> dTDP-4-dehydro-6-deoxy-alpha-D-glucopyranose + H2O in the system. dTDP-glucose 4,6-dehydratase;dTDP-glucose-4,6-dehydratase;dTDP-D-glucose 4,6-dehydratase (EC 4.2.1.46), encoded by lp_1189.

dTDP-3-acetamido-alpha-D-fucose biosynthesis
- alpha-D-glucopyranose 1-phosphate + H+ + dTTP <-> dTDP-alpha-D-glucose + diphosphate in the system. glucose-1-phosphate thymidylyltransferase;dTDP-glucose pyrophosphorylase (EC 2.7.7.24), encoded by lp_1186.
- dTDP-alpha-D-glucose -> dTDP-4-dehydro-6-deoxy-alpha-D-glucopyranose + H2O in the system. dTDP-glucose 4,6-dehydratase;dTDP-glucose-4,6-dehydratase;dTDP-D-glucose 4,6-dehydratase (EC 4.2.1.46), encoded by lp_1189.

lactose and galactose degradation I
- ATP + D-tagatofuranose 6-phosphate -> ADP + H+ + D-tagatofuranose 1,6-bisphosphate in the system. D-tagatose-6-phosphate kinase;6-phosphotagatose kinase (EC 2.7.1.144), encoded by lp_1898.

N-acetyl-D-galactosamine degradation
- ATP + D-tagatofuranose 6-phosphate -> ADP + H+ + D-tagatofuranose 1,6-bisphosphate in the system. D-tagatose-6-phosphate kinase;6-phosphotagatose kinase (EC 2.7.1.144), encoded by lp_1898.

D-galactosamine and N-acetyl-D-galactosamine degradation
- ATP + D-tagatofuranose 6-phosphate -> ADP + H+ + D-tagatofuranose 1,6-bisphosphate in the system. D-tagatose-6-phosphate kinase;6-phosphotagatose kinase (EC 2.7.1.144), encoded by lp_1898.

m-xylene degradation to m-toluate
- 3-methylbenzyl alcohol + NAD+ -> 3-methylbenzaldehyde + NADH + H+ in the system. 3-methylbenzyl alcohol dehydrogenase (EC 1.1.1.90), encoded by lp_3054.

myo-inositol degradation I
- myo-inositol + NAD+ <-> scyllo-inosose + NADH + H+ in the system. myo-inositol 2-dehydrogenase (EC 1.1.1.18), encoded by lp_3606 or lp_3608 or lp_3612. PMID 20133360.
- scyllo-inosose -> 3D-(3,5/4)-trihydroxycyclohexane-1,2-dione + H2O in the system. scyllo-inosose dehydratase;myo-inosose-2 dehydratase (EC 4.2.1.44), encoded by lp_3607. PMID 20133360.

3-dehydroquinate biosynthesis I
- 3-deoxy-D-arabino-heptulosonate 7-phosphate -> 3-dehydroquinate + phosphate in the system. 3-dehydroquinate synthase (EC 4.2.3.4), encoded by lp_1086.

D-cycloserine biosynthesis
- acetyl-CoA + L-serine -> O-acetyl-L-serine + CoA in the system. serine acetyltransferase;serine O-acetyltransferase (EC 2.3.1.30), encoded by lp_0254.

seleno-amino acid biosynthesis
- acetyl-CoA + L-serine -> O-acetyl-L-serine + CoA in the system. serine acetyltransferase;serine O-acetyltransferase (EC 2.3.1.30), encoded by lp_0254.

L-cysteine biosynthesis I
- acetyl-CoA + L-serine -> O-acetyl-L-serine + CoA in the system. serine acetyltransferase;serine O-acetyltransferase (EC 2.3.1.30), encoded by lp_0254.

L-malate degradation I
- (S)-malate + H+ -> CO2 + (S)-lactate in the system. (S)-malate decarboxylase (EC 4.1.1.101), encoded by lp_1118.

L-glutamate degradation IX (via 4-aminobutanoate)
- L-glutamate + H+ -> 4-aminobutanoate + CO2 in the system. glutamate decarboxylase;glutamate decarboxylase B;glutamate decarboxylase A (EC 4.1.1.15), encoded by lp_3420.

GABA shunt
- L-glutamate + H+ -> 4-aminobutanoate + CO2 in the system. glutamate decarboxylase;glutamate decarboxylase B;glutamate decarboxylase A (EC 4.1.1.15), encoded by lp_3420.

L-glutamate degradation IV
- L-glutamate + H+ -> 4-aminobutanoate + CO2 in the system. glutamate decarboxylase;glutamate decarboxylase B;glutamate decarboxylase A (EC 4.1.1.15), encoded by lp_3420.

adenosine deoxyribonucleotides de novo biosynthesis
- ATP + dADP -> ADP + dATP in the system. dADP kinase (EC 2.7.4.6), encoded by lp_0242.

glutathione-mediated detoxification II
- S-Substituted-L-Cysteines + H2O -> ammonium + pyruvate + Thiols in the system. cysteine-S-conjugate C-S lyase;cysteine conjugate beta-lyase;kynurenine--oxoglutarate transaminase;L-cysteine-S-conjugate thiol-lyase (deaminating pyruvate-forming) (EC 4.4.1.13), encoded by lp_2751.

glutathione-mediated detoxification I
- S-Substituted-L-Cysteines + H2O -> ammonium + pyruvate + Thiols in the system. cysteine-S-conjugate C-S lyase;cysteine conjugate beta-lyase;kynurenine--oxoglutarate transaminase;L-cysteine-S-conjugate thiol-lyase (deaminating pyruvate-forming) (EC 4.4.1.13), encoded by lp_2751.

ketogluconate metabolism
- 2,5-didehydro-D-gluconate + NADPH + H+ -> 2-keto-L-gulonate + NADP+ in the system. 2,5-diketo-D-gluconate reductase;2,5-didehydrogluconate reductase (2-keto-L-gulonate forming) (EC 1.1.1.346), encoded by lp_0221 or lp_2802 or lp_2803 or lp_3403. PMID 3597405, 10427017, 9618487.

L-ascorbate biosynthesis VI (engineered pathway)
- 2,5-didehydro-D-gluconate + NADPH + H+ -> 2-keto-L-gulonate + NADP+ in the system. 2,5-diketo-D-gluconate reductase;2,5-didehydrogluconate reductase (2-keto-L-gulonate forming) (EC 1.1.1.346), encoded by lp_0221 or lp_2802 or lp_2803 or lp_3403. PMID 3597405, 10427017, 9618487.

L-ornithine biosynthesis I
- N-acetyl-L-glutamate + ATP <-> ADP + N-acetylglutamyl-phosphate in the system. acetylglutamate kinase (EC 2.7.2.8), encoded by lp_0530.

methylaspartate cycle
- (S)-malate <-> fumarate + H2O in the system. fumarase;fumarase B;fumarate hydratase;fumarase C;;fumarase A (EC 4.2.1.2), encoded by lp_1112.

superpathway of glyoxylate cycle and fatty acid degradation
- (S)-malate <-> fumarate + H2O in the system. fumarase;fumarase B;fumarate hydratase;fumarase C;;fumarase A (EC 4.2.1.2), encoded by lp_1112.

anaerobic energy metabolism (invertebrates, mitochondrial)
- (S)-malate <-> fumarate + H2O in the system. fumarase;fumarase B;fumarate hydratase;fumarase C;;fumarase A (EC 4.2.1.2), encoded by lp_1112.

TCA cycle V (2-oxoglutarate:ferredoxin oxidoreductase)
- (S)-malate <-> fumarate + H2O in the system. fumarase;fumarase B;fumarate hydratase;fumarase C;;fumarase A (EC 4.2.1.2), encoded by lp_1112.

TCA cycle IV (2-oxoglutarate decarboxylase)
- (S)-malate <-> fumarate + H2O in the system. fumarase;fumarase B;fumarate hydratase;fumarase C;;fumarase A (EC 4.2.1.2), encoded by lp_1112.
- NADP+ + succinate semialdehyde + H2O -> NADPH + 2 H+ + succinate in the system. succinate semialdehyde dehydrogenase;succinate-semialdehyde dehydrogenase (NADP+);NADP+-dependent succinate-semialdehyde dehydrogenase (EC 1.2.1.79), encoded by lp_3092.

reductive TCA cycle II
- (S)-malate <-> fumarate + H2O in the system. fumarase;fumarase B;fumarate hydratase;fumarase C;;fumarase A (EC 4.2.1.2), encoded by lp_1112.

TCA cycle VIII (helicobacter)
- (S)-malate <-> fumarate + H2O in the system. fumarase;fumarase B;fumarate hydratase;fumarase C;;fumarase A (EC 4.2.1.2), encoded by lp_1112.

pyruvate fermentation to propanoate I
- (S)-malate <-> fumarate + H2O in the system. fumarase;fumarase B;fumarate hydratase;fumarase C;;fumarase A (EC 4.2.1.2), encoded by lp_1112.

L-cysteine degradation II
- L-cysteine -> 2-aminoprop-2-enoate + hydrogen sulfide + H+ in the system. L-cysteine desulfhydrase, encoded by lp_3517.

cardiolipin biosynthesis II
- CDP-DAG + sn-glycerol 3-phosphate -> CMP + 1-(3-sn-phosphatidyl)-sn-glycerol 3-phosphate + H+ in the system. phosphatidylglycerophosphate synthase;phosphatidylglycerolphosphate synthase;CDP-diacylglycerol--glycerol-3-phosphate 3-phosphatidyltransferase;CDP-diacylglycerol glycerol-3-phosphate 3-phosphatidyltransferase (EC 2.7.8.5), encoded by lp_2303.

cardiolipin biosynthesis III
- CDP-DAG + sn-glycerol 3-phosphate -> CMP + 1-(3-sn-phosphatidyl)-sn-glycerol 3-phosphate + H+ in the system. phosphatidylglycerophosphate synthase;phosphatidylglycerolphosphate synthase;CDP-diacylglycerol--glycerol-3-phosphate 3-phosphatidyltransferase;CDP-diacylglycerol glycerol-3-phosphate 3-phosphatidyltransferase (EC 2.7.8.5), encoded by lp_2303.

phosphatidylglycerol biosynthesis I (plastidic)
- CDP-DAG + sn-glycerol 3-phosphate -> CMP + 1-(3-sn-phosphatidyl)-sn-glycerol 3-phosphate + H+ in the system. phosphatidylglycerophosphate synthase;phosphatidylglycerolphosphate synthase;CDP-diacylglycerol--glycerol-3-phosphate 3-phosphatidyltransferase;CDP-diacylglycerol glycerol-3-phosphate 3-phosphatidyltransferase (EC 2.7.8.5), encoded by lp_2303.

phosphatidylglycerol biosynthesis II (non-plastidic)
- CDP-DAG + sn-glycerol 3-phosphate -> CMP + 1-(3-sn-phosphatidyl)-sn-glycerol 3-phosphate + H+ in the system. phosphatidylglycerophosphate synthase;phosphatidylglycerolphosphate synthase;CDP-diacylglycerol--glycerol-3-phosphate 3-phosphatidyltransferase;CDP-diacylglycerol glycerol-3-phosphate 3-phosphatidyltransferase (EC 2.7.8.5), encoded by lp_2303.

cardiolipin biosynthesis I
- CDP-DAG + sn-glycerol 3-phosphate -> CMP + 1-(3-sn-phosphatidyl)-sn-glycerol 3-phosphate + H+ in the system. phosphatidylglycerophosphate synthase;phosphatidylglycerolphosphate synthase;CDP-diacylglycerol--glycerol-3-phosphate 3-phosphatidyltransferase;CDP-diacylglycerol glycerol-3-phosphate 3-phosphatidyltransferase (EC 2.7.8.5), encoded by lp_2303.

hexaprenyl diphosphate biosynthesis
- 3 isopentenyl diphosphate + (2E,6E)-farnesyl diphosphate -> all-trans-hexaprenyl diphosphate + 3 diphosphate in the system. hexaprenyl diphosphate synthase;hexaprenyl-diphosphate synthase (EC 2.5.1.83), encoded by lp_1134.

D-galacturonate degradation I
- 2-dehydro-3-deoxy-D-gluconate 6-phosphate -> D-glyceraldehyde 3-phosphate + pyruvate in the system. 2-dehydro-3-deoxy-phosphogluconate aldolase;2-dehydro-3-deoxy-D-gluconate-6-phosphate D-glyceraldehyde-3-phosphate-lyase (pyruvate-forming);2-dehydro-3-deoxy-D-gluconate-6-phosphate aldolase;2-keto-3-deoxygluconate 6-phosphate aldolase (EC 4.1.2.55, 4.1.2.14), encoded by lp_0252.

D-fructuronate degradation
- 2-dehydro-3-deoxy-D-gluconate 6-phosphate -> D-glyceraldehyde 3-phosphate + pyruvate in the system. 2-dehydro-3-deoxy-phosphogluconate aldolase;2-dehydro-3-deoxy-D-gluconate-6-phosphate D-glyceraldehyde-3-phosphate-lyase (pyruvate-forming);2-dehydro-3-deoxy-D-gluconate-6-phosphate aldolase;2-keto-3-deoxygluconate 6-phosphate aldolase (EC 4.1.2.55, 4.1.2.14), encoded by lp_0252.

Entner-Doudoroff pathway I
- 2-dehydro-3-deoxy-D-gluconate 6-phosphate -> D-glyceraldehyde 3-phosphate + pyruvate in the system. 2-dehydro-3-deoxy-phosphogluconate aldolase;2-dehydro-3-deoxy-D-gluconate-6-phosphate D-glyceraldehyde-3-phosphate-lyase (pyruvate-forming);2-dehydro-3-deoxy-D-gluconate-6-phosphate aldolase;2-keto-3-deoxygluconate 6-phosphate aldolase (EC 4.1.2.55, 4.1.2.14), encoded by lp_0252.

pyruvate fermentation to lactate
- (S)-lactate + NAD+ <-> NADH + H+ + pyruvate in the system. L-lactate dehydrogenase (EC 1.1.1.27), encoded by lp_0537 or lp_1101 or lp_1245 or lp_2349.

cis-zeatin biosynthesis
- dimethylallyl diphosphate + 16S -rRNA adenine -> 2-methylthio-N-dimethylallyladenosine37 in tRNA + diphosphate in the system. tRNA dimethylallyltransferase;tRNA(i6A37) synthase (EC 2.5.1.75), encoded by lp_1579.

L-rhamnose degradation III
- 2-dehydro-3-deoxy-L-rhamnonate + NAD+ -> 2,4-didehydro-3-deoxy-L-rhamnonate + NADH + H+ in the system. 2-keto-3-deoxy-L-rhamnonate 4-dehydrogenase (EC 1.1.1.401), encoded by lp_0931.

4-hydroxyphenylacetate degradation
- NADP+ + succinate semialdehyde + H2O -> NADPH + 2 H+ + succinate in the system. succinate semialdehyde dehydrogenase;succinate-semialdehyde dehydrogenase (NADP+);NADP+-dependent succinate-semialdehyde dehydrogenase (EC 1.2.1.79), encoded by lp_3092.

4-aminobutanoate degradation II
- NADP+ + succinate semialdehyde + H2O -> NADPH + 2 H+ + succinate in the system. succinate semialdehyde dehydrogenase;succinate-semialdehyde dehydrogenase (NADP+);NADP+-dependent succinate-semialdehyde dehydrogenase (EC 1.2.1.79), encoded by lp_3092.

nicotine degradation II (pyrrolidine pathway)
- NADP+ + succinate semialdehyde + H2O -> NADPH + 2 H+ + succinate in the system. succinate semialdehyde dehydrogenase;succinate-semialdehyde dehydrogenase (NADP+);NADP+-dependent succinate-semialdehyde dehydrogenase (EC 1.2.1.79), encoded by lp_3092.

L-alanine degradation II (to D-lactate)
- NADH + H+ + pyruvate -> (R)-lactate + NAD+ in the system. D-lactate dehydrogenase (EC 1.1.1.28), encoded by lp_0874 or lp_2057.

vancomycin resistance I
- NADH + H+ + pyruvate -> (R)-lactate + NAD+ in the system. D-lactate dehydrogenase (EC 1.1.1.28), encoded by lp_0874 or lp_2057.

myo-inositol degradation II
- myo-inositol + NAD+ <-> scyllo-inosose + NADH + H+ in the system. myo-inositol 2-dehydrogenase (EC 1.1.1.18), encoded by lp_3606 or lp_3608 or lp_3612. PMID 20133360.

methanofuran biosynthesis
- (5-formylfuran-3-yl)methyl phosphate + L-alanine -> [5-(aminomethyl)furan-3-yl]methyl phosphate + pyruvate in the system. 2-furaldehyde phosphate aminotransferase (EC 2.6.1.108), encoded by lp_1280.

methylglyoxal degradation III
- methylglyoxal + NADPH + H+ -> acetol + NADP+ in the system. methylglyoxal reductase, encoded by lp_0136 or lp_0206 or lp_0221 or lp_2803 or lp_3489.

PRPP biosynthesis I
- ATP + ribose-5-phosphate <-> AMP + H+ + 5-phospho-alpha-D-ribose 1-diphosphate in the system. ribose-phosphate pyrophosphokinase;ribose-phosphate diphosphokinase (EC 2.7.6.1), encoded by lp_0471 or lp_2166.

4-amino-2-methyl-5-diphosphomethylpyrimidine biosynthesis
- 4-amino-2-methyl-5-(phosphooxymethyl)pyrimidine + ATP -> ADP + 4-amino-2-methyl-5-(diphosphomethyl)pyrimidine in the system. HMP-P kinase;hydroxymethylpyrimidine phosphate (HMP-P) kinase;4-amino-2-methyl-5-hydroxymethylpyrimidine phosphate kinase;4-amino-2-methyl-5-phosphomethylpyrimidine kinase (EC 2.7.4.7), encoded by lp_0114.

acetaldehyde biosynthesis I
- ethanol + NAD+ <-> acetaldehyde + NADH + H+ in the system. alcohol dehydrogenase;ethanol dehydrogenase;NAD-dependent alcohol dehydrogenase;ethanol:NAD+ oxidoreductase (EC 1.1.1.1), encoded by lp_3662.

chitin degradation to ethanol
- ethanol + NAD+ <-> acetaldehyde + NADH + H+ in the system. alcohol dehydrogenase;ethanol dehydrogenase;NAD-dependent alcohol dehydrogenase;ethanol:NAD+ oxidoreductase (EC 1.1.1.1), encoded by lp_3662.

pyruvate fermentation to ethanol II
- ethanol + NAD+ <-> acetaldehyde + NADH + H+ in the system. alcohol dehydrogenase;ethanol dehydrogenase;NAD-dependent alcohol dehydrogenase;ethanol:NAD+ oxidoreductase (EC 1.1.1.1), encoded by lp_3662.

ethanol degradation II
- ethanol + NAD+ <-> acetaldehyde + NADH + H+ in the system. alcohol dehydrogenase;ethanol dehydrogenase;NAD-dependent alcohol dehydrogenase;ethanol:NAD+ oxidoreductase (EC 1.1.1.1), encoded by lp_3662.

cyclohexanol degradation
- cyclohexanol + NAD+ -> cyclohexanone + NADH + H+ in the system. cyclohexanol dehydrogenase (EC 1.1.1.245), encoded by lp_3033.

traumatin and (Z)-3-hexen-1-yl acetate biosynthesis
- NADPH + H+ + (E)-2-hexenal -> NADP+ + (E)-2-hexenol in the system. trans-2-hexenal reductase;trans-2-hexenal reducatase;trans-hexenal reductase, encoded by lp_0136. PMID 21169366.

3-chlorotoluene degradation II
- 3-chlorobenzyl alcohol + NAD+ -> 3-chlorobenzaldehyde + NADH + H+ in the system. 3-chlorobenzyl alcohol dehydrogenase (EC 1.1.1.90), encoded by lp_3054. PMID 1526468.

N-acetylneuraminate and N-acetylmannosamine degradation II
- Neu5Ac <-> N-Acetyl-D-mannosamine + pyruvate in the system. N-acetylneuraminate lyase (EC 4.1.3.3), encoded by lp_3568.